One subsystem of Gut microbiome atlas model msp_0113, a genome-scale metabolic model of Blautia producta 2 (metagenomic species pangenome msp_0113): 25 reactions.
The model file names no subsystems; reactions are grouped by the subsystem or pathway that their identifiers have in BiGG, VMH, KEGG or MetaCyc, so a group may be only a fragment of its pathway.

reaction | equation | compartment | EC | gene rule | PMID
UDPglucose:NAD+ oxidoreductase | H2O + 2 NAD + UDP-glucose => 2 NADH + 3 H+ + UDPglucuronate | cytosol | 1.1.1.22 | - | -
D-xylose:NAD+ 1-oxidoreductase | NAD + Xylose <=> NADH + H+ + D-Xylonolactone | cytosol | 1.1.1.175, 1.1.1.121 | - | -
D-xylose:NADP+ 1-oxidoreductase | NADP + Xylose <=> NADPH + H+ + D-Xylonolactone | cytosol | 1.1.1.179 | - | -
D-Altronate hydro-lyase | D-Altronate => H2O + 2-keto-3-deoxygluconate | cytosol | 4.2.1.7 | - | -
ATP:D-xylulose 5-phosphotransferase | ATP + D-Lyxulose => ADP + D-Xylulose5-phosphate | cytosol | 2.7.1.17 | - | -
L-ribulose-5-phosphate 4-epimerase | L-ribulose-5-phosphate <=> D-Xylulose5-phosphate | cytosol | 5.1.3.4 | - | -
L-Arabitol:NAD+ 1-oxidoreductase | NADH + H+ + L-Arabinose => NAD + L-Lyxitol | cytosol | 1.1.1.21 | - | -
L-Arabitol:NADP+ 1-oxidoreductase | NADPH + H+ + L-Arabinose => NADP + L-Lyxitol | cytosol | 1.1.1.21 | - | -
L-Arabinose ketol-isomerase | L-Arabinose <=> L-Ribulose | cytosol | 5.3.1.4 | - | -
ATP:L-ribulose 5-phosphotransferase | ATP + L-Ribulose => ADP + L-ribulose-5-phosphate | cytosol | 2.7.1.16 | - | -
Xylitol:NAD+ 2-oxidoreductase (D-xylulose-forming) | NADH + H+ + D-Lyxulose => NAD + Xylitol | cytosol | 1.1.1.9 | - | -
D-Lyxose ketol-isomerase | D-Lyxulose <=> D-Lyxose | cytosol | 5.3.1.15 | - | -
ATP:L-rhamnulose 1-phosphotransferase | ATP + L-Lyxulose <=> ADP + L-Xylulose 1-phosphate | cytosol | 2.7.1.5 | - | -
L-Xylulose 1-phosphate lactaldehyde-lyase | L-Xylulose 1-phosphate => Glycerone-phosphate + Glycolaldehyde | cytosol | 4.1.2.19 | - | -
D-Galacturonate ketol-isomerase | D-Galacturonate <=> D-Tagaturonate | cytosol | 5.3.1.12 | - | -
D-Altronate:NAD+ 3-oxidoreductase | NAD + D-Altronate <=> NADH + H+ + D-Tagaturonate | cytosol | 1.1.1.58 | - | -
D-Mannonate:NAD+ 5-oxidoreductase | NAD + D-Mannonate <=> NADH + H+ + D-Fructuronate | cytosol | 1.1.1.57 | - | -
D-Glucuronate ketol-isomerase | Glucuronate <=> D-Fructuronate | cytosol | 5.3.1.12 | - | -
5-Dehydro-4-deoxy-D-glucuronate ketol-isomerase | 5-Dehydro-4-deoxy-D-glucuronate <=> 2,5-Diketo-3-deoxy-D-gluconate | cytosol | 5.3.1.17 | - | -
2-Dehydro-3-deoxy-D-gluconate:NAD+ 5-oxidoreductase | NADH + H+ + 2,5-Diketo-3-deoxy-D-gluconate => NAD + 2-keto-3-deoxygluconate | cytosol | 1.1.1.125, 1.1.1.127 | - | -
D-mannonate hydro-lyase | D-Mannonate => H2O + 2-keto-3-deoxygluconate | cytosol | 4.2.1.8 | - | -
D-arabinitol:NADP+ oxidoreductase | NADPH + H+ + D-Lyxulose => NADP + D-Lyxitol | cytosol | 1.1.1.287 | - | -
D-arabinitol:NADP+ oxidoreductase | NADP + D-Lyxitol <=> NADPH + H+ + D-Ribulose | cytosol | 1.1.1.287 | - | -
ATP:D-ribulose 5-phosphotransferase | ATP + D-Ribulose => ADP + D-Ribulose5-phosphate | cytosol | 2.7.1.16, 2.7.1.47 | - | -
beta-D-Glucuronoside glucuronosohydrolase | H2O + Glucuronide => Alcohol + Glucuronate | cytosol | 3.2.1.31 | - | -

Subsystem: Pentose and glucuronate interconversions